Propanoate metabolism in Methylobacterium radiotolerans JCM 2831
Subsystem of KBase model GCF_000019725.1, a genome-scale metabolic model of Methylobacterium radiotolerans JCM 2831. It holds 8 reactions and 10 genes.
The model file names no subsystems; reactions are grouped by the subsystem or pathway that their identifiers have in BiGG, VMH, KEGG or MetaCyc, so a group may be only a fragment of its pathway.

1. 2-Methyl-3-oxopropanoate:NAD+ oxidoreductase (CoA-propanoylating), EC 1.2.1.27
   NAD + CoA + 3-Oxo-2-methylpropanoate <-> NADH + CO2 + Propionyl-CoA  (cytosol)
   Genes: MRAD2831_RS50750

2. propanoyl-CoA:oxaloacetate C-propanoyltransferase (thioester-hydrolysing, 1-carboxyethyl-forming), EC 2.3.3.5, 4.1.3.31
   H2O + Oxaloacetate + Propionyl-CoA -> CoA + H+ + 2-Methylcitrate  (cytosol)
   Genes: MRAD2831_RS56070

3. Propanoate:CoA ligase (ADP-forming), EC 6.2.1.13
   ATP + CoA + Propionate <-> ADP + Phosphate + Propionyl-CoA  (cytosol)
   Genes: MRAD2831_RS37315 and acs [MRAD2831_RS59640] and MRAD2831_RS50725 and MRAD2831_RS58945

4. ATP:propanoate adenylyltransferase, EC 6.2.1.1, 6.2.1.17
   PPi + Propionyladenylate -> ATP + Propionate  (cytosol)
   Genes: acs [MRAD2831_RS59640] and MRAD2831_RS37315 and MRAD2831_RS50725 and MRAD2831_RS58945

5. ATP:propanoate phosphotransferase, EC 2.7.2.1, 2.7.2.15
   ATP + Propionate <-> ADP + Propionyl phosphate  (cytosol)
   Genes: MRAD2831_RS34095 and MRAD2831_RS44925

6. Propionyladenylate:CoA propionyltransferase, EC 6.2.1.1, 6.2.1.17
   CoA + Propionyladenylate -> AMP + H+ + Propionyl-CoA  (cytosol)
   Genes: acs [MRAD2831_RS59640] and MRAD2831_RS37315 and MRAD2831_RS50725 and MRAD2831_RS58945

7. Acetoacetyl-CoA:acetate CoA-transferase, EC 2.8.3.-, 2.8.3.8
   Acetate + Acetoacetyl-CoA <-> Acetyl-CoA + Acetoacetate  (cytosol)
   Genes: MRAD2831_RS33755 and MRAD2831_RS43905

8. propanoyl-CoA:formate C-propanoyltransferase, EC 2.3.1.-, 2.3.1.54
   CoA + 2-Oxobutyrate -> Formate + Propionyl-CoA  (cytosol)

Genes: MRAD2831_RS50750, MRAD2831_RS56070, acs, MRAD2831_RS37315, MRAD2831_RS50725, MRAD2831_RS58945, MRAD2831_RS34095, MRAD2831_RS44925, MRAD2831_RS33755, MRAD2831_RS43905